One subsystem of Lyngbya_aestuarii_BL_J01_net_KBase_model (jackmeersman/ComputationalBiologyResearch), a genome-scale metabolic model of Lyngbya aestuarii: 3 reactions and 2 genes.
The model file names no subsystems; reactions are grouped by the subsystem or pathway that their identifiers have in BiGG, VMH, KEGG or MetaCyc, so a group may be only a fragment of its pathway.

1. 3-oxoadipate:NADP+ oxidoreductase, EC 1.3.1.32
   NADP + 3-Oxoadipate <=> NADPH + H+ + Maleylacetate  (cytosol_0)
   Genes: kb|g.210635.CDS.669

2. 3-oxoadipate:NAD+ oxidoreductase, EC 1.3.1.32
   NAD + 3-Oxoadipate <=> NADH + H+ + Maleylacetate  (cytosol_0)
   Genes: kb|g.210635.CDS.669

3. rxn03871, EC 3.1.2.-
   H2O + 2-Oxocyclohexane-1-carbonyl-CoA <=> 2 H+ + Pimeloyl-CoA  (cytosol_0)
   Genes: kb|g.210635.CDS.1388

Subsystem: Benzoate degradation